SRR9206026.asm1 (Gibbons-Lab/2021_microbiome_course_data): Cell Envelope Biosynthesis
Organism: an organism or community that the file does not name
42 reactions and 34 genes.
The model file names no subsystems; reactions are grouped by the subsystem or pathway that their identifiers have in BiGG, VMH, KEGG or MetaCyc, so a group may be only a fragment of its pathway.

1. 3-hydroxyacyl-[acyl-carrier-protein] dehydratase (n-C8:0) (3HAD80), EC 2.3.1.-, 2.3.1.85, 2.3.1.86, 4.2.1.58, 4.2.1.59, 4.2.1.61
   (R)-3-Hydroxyoctanoyl-[acyl-carrier protein] → H2O + Trans-Oct-2-enoyl-[acyl-carrier protein]  (cytosol)
   Genes: k141_97_7
   KEGG R04537; MetaNetX MNXR94888

2. Enoyl-[acyl-carrier-protein] reductase (NADH) (n-C8:0) (EAR80x), EC 2.3.1.-
   H+ + NADH + Trans-Oct-2-enoyl-[acyl-carrier protein] → NAD+ + Octanoyl-ACP (n-C8:0ACP)  (cytosol)
   Genes: k141_94_185
   MetaNetX MNXR97867

3. Fatty-acyl-ACP hydrolase (FA80ACPHi), EC 3.1.2.21
   H2O + Octanoyl-ACP (n-C8:0ACP) → Acyl carrier protein + H+ + Octanoate (n-C8:0)  (cytosol)
   MetaNetX MNXR99125

4. Acyl-[acyl-carrier-protein] synthetase  (n-C14:1) (AACPS2), EC 6.2.1.20
   Acyl carrier protein + ATP + Tetradecenoate (n-C14:1) → AMP + Diphosphate + Cis-tetradec-7-enoyl-[acyl-carrier protein] (n-C14:1)  (cytosol)
   Genes: k141_42_120 or k141_73_41 or (k141_23_91 and k141_42_120)
   MetaNetX MNXR95141

5. Acyl-[acyl-carrier-protein] synthetase  (n-C16:1) (AACPS4)
   Acyl carrier protein + ATP + Hexadecenoate (n-C16:1) → AMP + Cis-hexadec-9-enoyl-[acyl-carrier protein] (n-C16:1) + Diphosphate  (cytosol)
   Genes: k141_42_120 or k141_73_41 or (k141_23_91 and k141_42_120)
   MetaNetX MNXR95143

6. Acyl-[acyl-carrier-protein] synthetase  (n-C12:0) (AACPS7), EC 6.2.1.
   Acyl carrier protein + ATP + Dodecanoate (n-C12:0) → AMP + Dodecanoyl-ACP (n-C12:0ACP) + Diphosphate  (cytosol)
   Genes: k141_42_120 or k141_73_41 or (k141_23_91 and k141_42_120)
   MetaNetX MNXR95146

7. Acyl-[acyl-carrier-protein] synthetase  (n-C8:0) (AACPS9), EC 6.2.1.
   Acyl carrier protein + ATP + Octanoate (n-C8:0) → AMP + Octanoyl-ACP (n-C8:0ACP) + Diphosphate  (cytosol)
   Genes: k141_42_120 or k141_73_41 or (k141_23_91 and k141_42_120)
   MetaNetX MNXR95148

8. D-alanine-D-alanine ligase (reversible) (ALAALAr), EC 6.3.2.4
   2 D-Alanine + ATP ⇌ ADP + D-Alanyl-D-alanine + H+ + Phosphate  (cytosol)
   Genes: k141_126_101
   Rhea 11224, 11225; KEGG R01150; MetaNetX MNXR95678

9. UDP-N-acetylmuramoyl-L-alanyl-D-glutamyl-meso-2,6-diaminopimeloyl-D-alanyl-D-alanine synthetase (UGMDDS), EC 6.3.2.10
   D-Alanyl-D-alanine + ATP + UDP-N-acetylmuramoyl-L-alanyl-D-gamma-glutamyl-meso-2,6-diaminopimelate → ADP + H+ + Phosphate + UDP-N-acetylmuramoyl-L-alanyl-D-glutamyl-meso-2,6-diaminopimeloyl-D-alanyl-D-alanine  (cytosol)
   Genes: k141_126_149
   MetaNetX MNXR105094

10. Phospho-N-acetylmuramoyl-pentapeptide-transferase (meso-2,6-diaminopimelate) (PAPPT3), EC 2.7.8.13
   Undecaprenyl phosphate + UDP-N-acetylmuramoyl-L-alanyl-D-glutamyl-meso-2,6-diaminopimeloyl-D-alanyl-D-alanine → Undecaprenyl-diphospho-N-acetylmuramoyl-L-alanyl-D-glutamyl-meso-2,6-diaminopimeloyl-D-alanyl-D-alanine + UMP  (cytosol)
   Genes: k141_42_25
   MetaNetX MNXR102373

11. UDP-N-acetylglucosamine-N-acetylmuramyl-(pentapeptide)pyrophosphoryl-undecaprenol N-acetylglucosamine transferase (UAGPT3), EC 2.4.1.227
   UDP-N-acetyl-D-glucosamine + Undecaprenyl-diphospho-N-acetylmuramoyl-L-alanyl-D-glutamyl-meso-2,6-diaminopimeloyl-D-alanyl-D-alanine → H+ + Undecaprenyl-diphospho-N-acetylmuramoyl-(N-acetylglucosamine)-L-ala-D-glu-meso-2,6-diaminopimeloyl-D-ala-D-ala + UDP  (cytosol)
   Genes: k141_42_28
   Rhea 31227, 31228; KEGG R05032, R06174; MetaNetX MNXR139325

12. Fatty-acid-CoA ligase (decanoate transport via vectoral Co-A coupling) (FACOAL100t2pp)
   ATP [cytosol] + CoA [cytosol] + Decanoate (n-C10:0) [periplasm] + H+ [periplasm] → AMP [cytosol] + Decanoyl-CoA (n-C10:0CoA) [cytosol] + H+ [cytosol] + Diphosphate [cytosol]
   Genes: k141_126_50 or k141_12_41 or k141_73_41 or k141_89_82
   MetaNetX MNXR99142

13. Fatty-acid-CoA ligase (dodecanoate transport via vectoral Co-A coupling) (FACOAL120t2pp)
   ATP [cytosol] + CoA [cytosol] + Dodecanoate (n-C12:0) [periplasm] + H+ [periplasm] → AMP [cytosol] + Dodecanoyl-CoA (n-C12:0CoA) [cytosol] + H+ [cytosol] + Diphosphate [cytosol]
   Genes: k141_126_50 or k141_12_41 or k141_73_41 or k141_89_82
   MetaNetX MNXR99144

14. Fatty-acid-CoA thioesterase (dodecanoate) (FACOAE120), EC 3.1.2.2
   Dodecanoyl-CoA (n-C12:0CoA) + H2O → CoA + Dodecanoate (n-C12:0) + H+  (cytosol)
   MetaNetX MNXR99128

15. Fatty-acid-CoA ligase (tetradecanoate transport via vectoral Co-A coupling) (FACOAL140t2pp)
   ATP [cytosol] + CoA [cytosol] + H+ [periplasm] + Tetradecanoate (n-C14:0) [periplasm] → AMP [cytosol] + H+ [cytosol] + Diphosphate [cytosol] + Tetradecanoyl-CoA (n-C14:0CoA) [cytosol]
   Genes: k141_126_50 or k141_12_41 or k141_73_41 or k141_89_82
   MetaNetX MNXR99147

16. Fatty-acid-CoA ligase (tetradecenoate transport via vectoral Co-A coupling) (FACOAL141t2pp)
   ATP [cytosol] + CoA [cytosol] + H+ [periplasm] + Tetradecenoate (n-C14:1) [periplasm] → AMP [cytosol] + H+ [cytosol] + Diphosphate [cytosol] + Tetradecenoyl-CoA (n-C14:1CoA) [cytosol]
   Genes: k141_126_50 or k141_12_41 or k141_73_41 or k141_89_82
   MetaNetX MNXR99149

17. Fatty-acid-CoA thioesterase (tetradecenoate) (FACOAE141)
   H2O + Tetradecenoyl-CoA (n-C14:1CoA) → CoA + H+ + Tetradecenoate (n-C14:1)  (cytosol)
   MetaNetX MNXR99130

18. Fatty-acid-CoA ligase (hexadecanoate transport via vectoral Co-A coupling) (FACOAL160t2pp)
   ATP [cytosol] + CoA [cytosol] + H+ [periplasm] + Hexadecanoate (n-C16:0) [periplasm] → AMP [cytosol] + H+ [cytosol] + Palmitoyl-CoA (n-C16:0CoA) [cytosol] + Diphosphate [cytosol]
   Genes: k141_126_50 or k141_12_41 or k141_73_41 or k141_89_82
   Rhea 51716, 51717; MetaNetX MNXR99155

19. Fatty-acid-CoA thioesterase (hexadecanoate) (FACOAE160), EC 3.1.2.2, 3.1.2.22
   H2O + Palmitoyl-CoA (n-C16:0CoA) → CoA + H+ + Hexadecanoate (n-C16:0)  (cytosol)
   Rhea 16645, 16646; KEGG R01274; MetaNetX MNXR99131

20. Fatty-acid-CoA ligase (hexadecenoate transport via vectoral Co-A coupling) (FACOAL161t2pp)
   ATP [cytosol] + CoA [cytosol] + H+ [periplasm] + Hexadecenoate (n-C16:1) [periplasm] → AMP [cytosol] + H+ [cytosol] + Hexadecenoyl-CoA (n-C16:1CoA) [cytosol] + Diphosphate [cytosol]
   Genes: k141_126_50 or k141_12_41 or k141_73_41 or k141_89_82
   MetaNetX MNXR99158

21. Fatty-acid-CoA thioesterase (hexadecenoate) (FACOAE161)
   H2O + Hexadecenoyl-CoA (n-C16:1CoA) → CoA + H+ + Hexadecenoate (n-C16:1)  (cytosol)
   MetaNetX MNXR99132

22. Fatty-acid-CoA ligase (octadecanoate transport via vectoral Co-A coupling) (FACOAL180t2pp)
   ATP [cytosol] + CoA [cytosol] + H+ [periplasm] + Octadecanoate (n-C18:0) [periplasm] → AMP [cytosol] + H+ [cytosol] + Diphosphate [cytosol] + Stearoyl-CoA (n-C18:0CoA) [cytosol]
   Genes: k141_126_50 or k141_12_41 or k141_73_41 or k141_89_82
   Rhea 51720, 51721; MetaNetX MNXR99167

23. Fatty-acid-CoA ligase (octadecenoate transport via vectoral Co-A coupling) (FACOAL181t2pp)
   ATP [cytosol] + CoA [cytosol] + H+ [periplasm] + Octadecenoate (n-C18:1) [periplasm] → AMP [cytosol] + H+ [cytosol] + Octadecenoyl-CoA (n-C18:1CoA) [cytosol] + Diphosphate [cytosol]
   Genes: k141_126_50 or k141_12_41 or k141_73_41 or k141_89_82
   MetaNetX MNXR99173

24. Fatty-acid-CoA thioesterase (octadecenoate) (FACOAE181)
   H2O + Octadecenoyl-CoA (n-C18:1CoA) → CoA + H+ + Octadecenoate (n-C18:1)  (cytosol)
   MetaNetX MNXR99134

25. Fatty-acid-CoA ligase (hexanoate transport via vectoral Co-A coupling) (FACOAL60t2pp)
   ATP [cytosol] + CoA [cytosol] + H+ [periplasm] + Hexanoate (n-C6:0) [periplasm] → AMP [cytosol] + H+ [cytosol] + Hexanoyl-CoA (n-C6:0CoA) [cytosol] + Diphosphate [cytosol]
   Genes: k141_126_50 or k141_12_41 or k141_73_41 or k141_89_82
   MetaNetX MNXR99204

26. Fatty-acid-CoA thioesterase (hexanoate) (FACOAE60)
   H2O + Hexanoyl-CoA (n-C6:0CoA) → CoA + H+ + Hexanoate (n-C6:0)  (cytosol)
   MetaNetX MNXR99139

27. Fatty-acid-CoA ligase (octanoate transport via vectoral Co-A coupling) (FACOAL80t2pp)
   ATP [cytosol] + CoA [cytosol] + H+ [periplasm] + Octanoate (n-C8:0) [periplasm] → AMP [cytosol] + H+ [cytosol] + Octanoyl-CoA (n-C8:0CoA) [cytosol] + Diphosphate [cytosol]
   Genes: k141_126_50 or k141_12_41 or k141_73_41 or k141_89_82
   Rhea 51824, 51825; MetaNetX MNXR99206

28. Glucosamine-1-phosphate N-acetyltransferase (G1PACT), EC 2.3.1.157, 2.3.1.4
   Acetyl-CoA + D-Glucosamine 1-phosphate → N-Acetyl-D-glucosamine 1-phosphate + CoA + H+  (cytosol)
   Genes: k141_125_171 or k141_21_43 or k141_68_2 or k141_94_123
   MetaNetX MNXR99841

29. UDP-N-acetylglucosamine diphosphorylase (UAGDP), EC 2.7.7.23
   N-Acetyl-D-glucosamine 1-phosphate + H+ + UTP → Diphosphate + UDP-N-acetyl-D-glucosamine  (cytosol)
   Genes: k141_125_171 or k141_21_43 or k141_68_2 or k141_94_123
   MetaNetX MNXR105033

30. UDP-N-acetylglucosamine 1-carboxyvinyltransferase (UAGCVT), EC 2.5.1.7
   Phosphoenolpyruvate + UDP-N-acetyl-D-glucosamine → Phosphate + UDP-N-acetyl-3-O-(1-carboxyvinyl)-D-glucosamine  (cytosol)
   Genes: k141_16_250
   Rhea 18681, 18682; KEGG R00660; MetaNetX MNXR105032

31. UDP-N-acetylenolpyruvoylglucosamine reductase (UAPGR), EC 1.3.1.98
   H+ + NADPH + UDP-N-acetyl-3-O-(1-carboxyvinyl)-D-glucosamine → NADP+ + UDP-N-acetylmuramate  (cytosol)
   Genes: k141_131_153
   Rhea 12248, 12249; KEGG R03192; MetaNetX MNXR141027

32. UDP-N-acetylmuramoyl-L-alanine synthetase (UAMAS), EC 6.3.2.8
   L-Alanine + ATP + UDP-N-acetylmuramate → ADP + H+ + Phosphate + UDP-N-acetylmuramoyl-L-alanine  (cytosol)
   Genes: k141_42_26 or k141_42_29
   Rhea 23372, 23373; KEGG R03193; MetaNetX MNXR141024

33. UDP-N-acetylmuramoyl-L-alanyl-D-glutamate synthetase (UAMAGS), EC 6.3.2.9
   ATP + D-Glutamate + UDP-N-acetylmuramoyl-L-alanine → ADP + H+ + Phosphate + UDP-N-acetylmuramoyl-L-alanyl-D-glutamate  (cytosol)
   Genes: k141_42_26
   Rhea 16429, 16430; KEGG R02783; MetaNetX MNXR105038

34. UDP-N-acetylmuramoyl-L-alanyl-D-glutamyl-meso-2,6-diaminopimelate synthetase (UAAGDS), EC 6.3.2.13
   Meso-2,6-Diaminoheptanedioate + ATP + UDP-N-acetylmuramoyl-L-alanyl-D-glutamate → ADP + H+ + Phosphate + UDP-N-acetylmuramoyl-L-alanyl-D-gamma-glutamyl-meso-2,6-diaminopimelate  (cytosol)
   Genes: k141_42_24
   MetaNetX MNXR105013

35. UTP-glucose-1-phosphate uridylyltransferase (irreversible) (GALUi), EC 2.7.7.64, 2.7.7.9
   D-Glucose 1-phosphate + H+ + UTP → Diphosphate + UDPglucose  (cytosol)
   Genes: k141_125_180 or k141_68_2 or k141_94_123
   Rhea 19889, 19890; KEGG R00289; MetaNetX MNXR143121

36. Glutamine-fructose-6-phosphate transaminase (GF6PTA), EC 2.6.1.16
   D-Fructose 6-phosphate + L-Glutamine → D-Glucosamine 6-phosphate + L-Glutamate  (cytosol)
   Genes: k141_125_191 or k141_71_1
   MetaNetX MNXR100107

37. Phosphoglucosamine mutase (PGAMT), EC 5.4.2.10
   D-Glucosamine 1-phosphate ⇌ D-Glucosamine 6-phosphate  (cytosol)
   Genes: k141_118_100 or k141_94_194
   Rhea 23424, 23425; KEGG R02060; MetaNetX MNXR102526

38. Glutamate racemase (GLUR), EC 5.1.1.3
   D-Glutamate ⇌ L-Glutamate  (cytosol)
   Genes: k141_126_90
   Rhea 12813, 12814; KEGG R00260; MetaNetX MNXR100288

39. Mannose-1-phosphate guanylyltransferase (GDP) (MAN1PT2), EC 2.7.7.22
   GDP + H+ + D-Mannose 1-phosphate → GDP-D-mannose + Phosphate  (cytosol)
   Genes: k141_125_163 or k141_12_42 or k141_48_35 or k141_61_170
   Rhea 12905, 12906; KEGG R00883; MetaNetX MNXR101376

40. Myo-inositol 1-phosphatase (MI1PP), EC 3.1.3.25
   H2O + 1D-myo-Inositol 1-phosphate → Myo-Inositol + Phosphate  (cytosol)
   Genes: k141_12_21
   Rhea 27670, 27671; KEGG R01185; MetaNetX MNXR101570

41. Undecaprenyl-diphosphatase (UDCPDP)
   H2O + Undecaprenyl diphosphate → H+ + Phosphate + Undecaprenyl phosphate  (cytosol)
   Genes: k141_17_63 or k141_92_7
   Rhea 17069, 17070; MetaNetX MNXR105042

42. Undecaprenyl-diphosphatase (periplasm) (UDCPDPex)
   H2O + Undecaprenyl diphosphate → H+ + Phosphate + Undecaprenyl phosphate  (extracellular space)
   Genes: k141_17_63
   Rhea 17069, 17070; MetaNetX MNXR105042